Transport, periplasmatic in Escherichia coli KTE80 (part 2 of 6)
Subsystem of AGORA2 Escherichia coli KTE80, a genome-scale metabolic model of Escherichia coli KTE80, version 2.01. It holds 1155 reactions.

178. Release of B12 by SIMPle Diffusion, periplasmatic (CBLTDepp)
   Adenosylcobalamin [cytosol] => Adenosylcobalamin [periplasm]

179. 2-Oxoglutarate diffusion extracellular to periplasm (AKGtex)
   2-Oxoglutarate [extracellular space] <=> 2-Oxoglutarate [periplasm]

180. 2-oxoglutarate reversible transport via symport, periplasmatic (AKGt2rpp)
   2-Oxoglutarate [periplasm] + H+ [periplasm] <=> 2-Oxoglutarate [cytosol] + H+ [cytosol]

181. L-alanyl-L-aspartate diffusion extracellular to periplasm (ALAASPtex)
   L-alanyl-L-aspartate [extracellular space] <=> L-alanyl-L-aspartate [periplasm]

182. L-alanyl-L-aspartate transport via ABC system, periplasmatic (ALAASPabcpp)
   L-alanyl-L-aspartate [periplasm] + ATP [cytosol] + H2O [cytosol] => ADP [cytosol] + L-alanyl-L-aspartate [cytosol] + H+ [cytosol] + phosphate [cytosol]

183. L-alanyl-L-glutamine diffusion extracellular to periplasm (ALAGLNtex)
   L-alanyl-L-glutamine [extracellular space] <=> L-alanyl-L-glutamine [periplasm]

184. L-alanyl-L-glutamine transport via ABC system, periplasmatic (ALAGLNabcpp)
   L-alanyl-L-glutamine [periplasm] + ATP [cytosol] + H2O [cytosol] => ADP [cytosol] + L-alanyl-L-glutamine [cytosol] + H+ [cytosol] + phosphate [cytosol]

185. L-alanyl-L-glutamate diffusion extracellular to periplasm (ALAGLUtex)
   L-alanyl-L-glutamate [extracellular space] <=> L-alanyl-L-glutamate [periplasm]

186. L-alanyl-L-glutamate transport via ABC system, periplasmatic (ALAGLUabcpp)
   L-alanyl-L-glutamate [periplasm] + ATP [cytosol] + H2O [cytosol] => ADP [cytosol] + L-alanyl-L-glutamate [cytosol] + H+ [cytosol] + phosphate [cytosol]

187. L-alanylglycine diffusion extracellular to periplasm (ALAGLYtex)
   L-alanylglycine [extracellular space] <=> L-alanylglycine [periplasm]

188. L-alanylglycine transport via ABC system, periplasmatic (ALAGLYabcpp)
   L-alanylglycine [periplasm] + ATP [cytosol] + H2O [cytosol] => ADP [cytosol] + L-alanylglycine [cytosol] + H+ [cytosol] + phosphate [cytosol]

189. L-alanyl-L-histidine diffusion extracellular to periplasm (ALAHIStex)
   L-alanyl-L-histidine [extracellular space] <=> L-alanyl-L-histidine [periplasm]

190. L-alanyl-L-histidine transport via ABC system, periplasmatic (ALAHISabcpp)
   L-alanyl-L-histidine [periplasm] + ATP [cytosol] + H2O [cytosol] => ADP [cytosol] + L-alanyl-L-histidine [cytosol] + H+ [cytosol] + phosphate [cytosol]

191. L-alanyl-L-leucine diffusion extracellular to periplasm (ALALEUtex)
   L-alanyl-L-leucine [extracellular space] <=> L-alanyl-L-leucine [periplasm]

192. L-alanyl-L-leucine transport via ABC system, periplasmatic (ALALEUabcpp)
   L-alanyl-L-leucine [periplasm] + ATP [cytosol] + H2O [cytosol] => ADP [cytosol] + L-alanyl-L-leucine [cytosol] + H+ [cytosol] + phosphate [cytosol]

193. L-alanyl-L-threonine diffusion extracellular to periplasm (ALATHRtex)
   L-alanyl-L-threonine [extracellular space] <=> L-alanyl-L-threonine [periplasm]

194. L-alanyl-L-threonine transport via ABC system, periplasmatic (ALATHRabcpp)
   L-alanyl-L-threonine [periplasm] + ATP [cytosol] + H2O [cytosol] => ADP [cytosol] + L-alanyl-L-threonine [cytosol] + H+ [cytosol] + phosphate [cytosol]

195. D-alanine diffusion extracellular to periplasm (ALA_Dtex)
   D-alanine [extracellular space] <=> D-alanine [periplasm]

196. D-Alanine Transport via Proton Symport, periplasmatic (DALAt2rpp)
   D-alanine [periplasm] + H+ [periplasm] <=> D-alanine [cytosol] + H+ [cytosol]

197. L-alanine diffusion extracellular to periplasm (ALA_Ltex)
   L-alanine [extracellular space] <=> L-alanine [periplasm]

198. Transport of Alanine via Pat4, periplasmatic (ALAPAT4tepp)
   L-alanine [periplasm] <=> L-alanine [cytosol]

199. L-alanine transport in via proton symport, periplasmatic (ALAt2pp)
   L-alanine [periplasm] + H+ [periplasm] => L-alanine [cytosol] + H+ [cytosol]

200. Allantoin diffusion extracellular to periplasm (ALLTNtex)
   Allantoin [extracellular space] <=> Allantoin [periplasm]

201. Allatoin transport in via proton symport, periplasmatic (ALLTNt2rpp)
   Allantoin [periplasm] + H+ [periplasm] <=> Allantoin [cytosol] + H+ [cytosol]

202. 4-Hydroxyalprazolam Glucuronide diffusion extracellular to periplasm (ALPZ_4OH_GLCtex)
   4-Hydroxyalprazolam Glucuronide [extracellular space] <=> 4-Hydroxyalprazolam Glucuronide [periplasm]

203. Glucuronate transport in via proton symport 4-Hydroxyalprazolam Glucuronide, periplasmatic (ALPZ_4OH_GLCt2pp)
   4-Hydroxyalprazolam Glucuronide [periplasm] + H+ [periplasm] => 4-Hydroxyalprazolam Glucuronide [cytosol] + H+ [cytosol]

204. beta-glucuronidase reaction product export 4-Hydroxyalprazolam, periplasmatic (ALPZ_4OHtepp)
   4-Hydroxyalprazolam [cytosol] => 4-Hydroxyalprazolam [periplasm]

205. 4-Hydroxyalprazolam diffusion extracellular to periplasm (ALPZ_4OHtex)
   4-Hydroxyalprazolam [extracellular space] <=> 4-Hydroxyalprazolam [periplasm]

206. Alpha-Hydroxyalprazolam Glucuronide diffusion extracellular to periplasm (ALPZ_AOH_GLCtex)
   Alpha-Hydroxyalprazolam Glucuronide [extracellular space] <=> Alpha-Hydroxyalprazolam Glucuronide [periplasm]

207. Glucuronate transport in via proton symport Alpha-Hydroxyalprazolam Glucuronide, periplasmatic (ALPZ_AOH_GLCt2pp)
   Alpha-Hydroxyalprazolam Glucuronide [periplasm] + H+ [periplasm] => Alpha-Hydroxyalprazolam Glucuronide [cytosol] + H+ [cytosol]

208. beta-glucuronidase reaction product export Alpha-Hydroxyalprazolam, periplasmatic (ALPZ_AOHtepp)
   Alpha-Hydroxyalprazolam [cytosol] => Alpha-Hydroxyalprazolam [periplasm]

209. Alpha-Hydroxyalprazolam diffusion extracellular to periplasm (ALPZ_AOHtex)
   Alpha-Hydroxyalprazolam [extracellular space] <=> Alpha-Hydroxyalprazolam [periplasm]

210. Desmethylalfentanil Glucuronide (AM14 Glucuronide) diffusion extracellular to periplasm (AM14_GLCtex)
   Desmethylalfentanil Glucuronide (AM14 Glucuronide) [extracellular space] <=> Desmethylalfentanil Glucuronide (AM14 Glucuronide) [periplasm]

211. Glucuronate transport in via proton symport Desmethylalfentanil Glucuronide (AM14 Glucuronide), periplasmatic (AM14_GLCt2pp)
   Desmethylalfentanil Glucuronide (AM14 Glucuronide) [periplasm] + H+ [periplasm] => Desmethylalfentanil Glucuronide (AM14 Glucuronide) [cytosol] + H+ [cytosol]

212. beta-glucuronidase reaction product export Desmethylalfentanil (AM14), periplasmatic (AM14tepp)
   Desmethylalfentanil (AM14) [cytosol] => Desmethylalfentanil (AM14) [periplasm]

213. Desmethylalfentanil (AM14) diffusion extracellular to periplasm (AM14tex)
   Desmethylalfentanil (AM14) [extracellular space] <=> Desmethylalfentanil (AM14) [periplasm]

214. beta-glucuronidase reaction product export AM1c (cyclosporine), periplasmatic (AM1CCStepp)
   AM1c (cyclosporine) [cytosol] => AM1c (cyclosporine) [periplasm]

215. AM1c (cyclosporine) diffusion extracellular to periplasm (AM1CCStex)
   AM1c (cyclosporine) [extracellular space] <=> AM1c (cyclosporine) [periplasm]

216. AM1c-glucuronide (cyclosporine) diffusion extracellular to periplasm (AM1CGLCtex)
   AM1c-glucuronide (cyclosporine) [extracellular space] <=> AM1c-glucuronide (cyclosporine) [periplasm]

217. Glucuronate transport in via proton symport AM1c-glucuronide (cyclosporine), periplasmatic (AM1CGLCt2pp)
   AM1c-glucuronide (cyclosporine) [periplasm] + H+ [periplasm] => AM1c-glucuronide (cyclosporine) [cytosol] + H+ [cytosol]

218. N-(4-Hydroxyphenyl)Propanamide Glucuronide (AM5 Glucuronide) diffusion extracellular to periplasm (AM5_GLCtex)
   N-(4-Hydroxyphenyl)Propanamide Glucuronide (AM5 Glucuronide) [extracellular space] <=> N-(4-Hydroxyphenyl)Propanamide Glucuronide (AM5 Glucuronide) [periplasm]

219. Glucuronate transport in via proton symport N-(4-Hydroxyphenyl)Propanamide Glucuronide (AM5 Glucuronide), periplasmatic (AM5_GLCt2pp)
   N-(4-Hydroxyphenyl)Propanamide Glucuronide (AM5 Glucuronide) [periplasm] + H+ [periplasm] => N-(4-Hydroxyphenyl)Propanamide Glucuronide (AM5 Glucuronide) [cytosol] + H+ [cytosol]

220. beta-glucuronidase reaction product export N-(4-Hydroxyphenyl)Propanamide (AM5), periplasmatic (AM5tepp)
   N-(4-Hydroxyphenyl)Propanamide (AM5) [cytosol] => N-(4-Hydroxyphenyl)Propanamide (AM5) [periplasm]

221. N-(4-Hydroxyphenyl)Propanamide (AM5) diffusion extracellular to periplasm (AM5tex)
   N-(4-Hydroxyphenyl)Propanamide (AM5) [extracellular space] <=> N-(4-Hydroxyphenyl)Propanamide (AM5) [periplasm]

222. Desmethylnoralfentanil Glucuronide (AM6 Glucuronide) diffusion extracellular to periplasm (AM6_GLCtex)
   Desmethylnoralfentanil Glucuronide (AM6 Glucuronide) [extracellular space] <=> Desmethylnoralfentanil Glucuronide (AM6 Glucuronide) [periplasm]

223. Glucuronate transport in via proton symport Desmethylnoralfentanil Glucuronide (AM6 Glucuronide), periplasmatic (AM6_GLCt2pp)
   Desmethylnoralfentanil Glucuronide (AM6 Glucuronide) [periplasm] + H+ [periplasm] => Desmethylnoralfentanil Glucuronide (AM6 Glucuronide) [cytosol] + H+ [cytosol]

224. beta-glucuronidase reaction product export Desmethylnoralfentanil (AM6), periplasmatic (AM6tepp)
   Desmethylnoralfentanil (AM6) [cytosol] => Desmethylnoralfentanil (AM6) [periplasm]

225. Desmethylnoralfentanil (AM6) diffusion extracellular to periplasm (AM6tex)
   Desmethylnoralfentanil (AM6) [extracellular space] <=> Desmethylnoralfentanil (AM6) [periplasm]

226. Carboxylamiodarone Glucuronide (M19) diffusion extracellular to periplasm (AMIO_C_GLCtex)
   Carboxylamiodarone Glucuronide (M19) [extracellular space] <=> Carboxylamiodarone Glucuronide (M19) [periplasm]

227. Glucuronate transport in via proton symport Carboxylamiodarone Glucuronide (M19), periplasmatic (AMIO_C_GLCt2pp)
   Carboxylamiodarone Glucuronide (M19) [periplasm] + H+ [periplasm] => Carboxylamiodarone Glucuronide (M19) [cytosol] + H+ [cytosol]

228. beta-glucuronidase reaction product export Carboxylamiodarone (M12), periplasmatic (AMIO_Ctepp)
   Carboxylamiodarone (M12) [cytosol] => Carboxylamiodarone (M12) [periplasm]

229. Carboxylamiodarone (M12) diffusion extracellular to periplasm (AMIO_Ctex)
   Carboxylamiodarone (M12) [extracellular space] <=> Carboxylamiodarone (M12) [periplasm]

230. Amiodarone Glucuronide (M16) diffusion extracellular to periplasm (AMIO_GLCtex)
   Amiodarone Glucuronide (M16) [extracellular space] <=> Amiodarone Glucuronide (M16) [periplasm]

231. Glucuronate transport in via proton symport Amiodarone Glucuronide (M16), periplasmatic (AMIO_GLCt2pp)
   Amiodarone Glucuronide (M16) [periplasm] + H+ [periplasm] => Amiodarone Glucuronide (M16) [cytosol] + H+ [cytosol]

232. beta-glucuronidase reaction product export Amiodarone, periplasmatic (AMIOtepp)
   Amiodarone [cytosol] => Amiodarone [periplasm]

233. Amiodarone diffusion extracellular to periplasm (AMIOtex)
   Amiodarone [extracellular space] <=> Amiodarone [periplasm]

234. Amantadine M6 Glucuronide diffusion extracellular to periplasm (AMNTD_M6_GLCtex)
   Amantadine M6 Glucuronide [extracellular space] <=> Amantadine M6 Glucuronide [periplasm]

235. Glucuronate transport in via proton symport Amantadine M6 Glucuronide, periplasmatic (AMNTD_M6_GLCt2pp)
   Amantadine M6 Glucuronide [periplasm] + H+ [periplasm] => Amantadine M6 Glucuronide [cytosol] + H+ [cytosol]

236. beta-glucuronidase reaction product export Oxidation Product Of M3 M6, periplasmatic (AMNTD_M6tepp)
   Oxidation Product Of M3 M6 [cytosol] => Oxidation Product Of M3 M6 [periplasm]

237. Oxidation Product Of M3 M6 diffusion extracellular to periplasm (AMNTD_M6tex)
   Oxidation Product Of M3 M6 [extracellular space] <=> Oxidation Product Of M3 M6 [periplasm]

238. 4-Aminobenzoylglycine Glucuronide diffusion extracellular to periplasm (AMN_B_GLY_GLCtex)
   4-Aminobenzoylglycine Glucuronide [extracellular space] <=> 4-Aminobenzoylglycine Glucuronide [periplasm]

239. Glucuronate transport in via proton symport 4-Aminobenzoylglycine Glucuronide, periplasmatic (AMN_B_GLY_GLCt2pp)
   4-Aminobenzoylglycine Glucuronide [periplasm] + H+ [periplasm] => 4-Aminobenzoylglycine Glucuronide [cytosol] + H+ [cytosol]

240. beta-glucuronidase reaction product export 4-Aminobenzoylglycine, periplasmatic (AMN_B_GLYtepp)
   4-Aminobenzoylglycine [cytosol] => 4-Aminobenzoylglycine [periplasm]

241. 4-Aminobenzoylglycine diffusion extracellular to periplasm (AMN_B_GLYtex)
   4-Aminobenzoylglycine [extracellular space] <=> 4-Aminobenzoylglycine [periplasm]

242. 7-Amino Nitrozepam diffusion extracellular to periplasm (ANZPtex)
   7-Amino Nitrozepam [extracellular space] <=> 7-Amino Nitrozepam [periplasm]

243. L-arabinose diffusion extracellular to periplasm (ARAB_Ltex)
   L-arabinose [extracellular space] <=> L-arabinose [periplasm]

244. L-arabinose transport via ABC system, periplasmatic (ARBabcpp), EC 3.6.3.17
   L-arabinose [periplasm] + ATP [cytosol] + H2O [cytosol] => ADP [cytosol] + L-arabinose [cytosol] + H+ [cytosol] + phosphate [cytosol]

245. L-arabinose transport via proton symport, periplasmatic (ARBt2rpp)
   L-arabinose [periplasm] + H+ [periplasm] <=> L-arabinose [cytosol] + H+ [cytosol]

246. Arbutin diffusion extracellular to periplasm (ARBTtex)
   Arbutin [extracellular space] <=> Arbutin [periplasm]

247. arbutin transport via PEP:Pyr PTS, periplasmatic (ARBTptspp)
   Arbutin [periplasm] + Phosphoenolpyruvate [cytosol] => Arbutin 6-phosphate [cytosol] + Pyruvate [cytosol]

248. L-arginine diffusion extracellular to periplasm (ARG_Ltex)
   L-arginine [extracellular space] <=> L-arginine [periplasm]

249. Y+Lat2 Utilized Transport, periplasmatic (r1667pp)
   L-arginine [periplasm] + Ornithine [cytosol] <=> L-arginine [cytosol] + Ornithine [periplasm]

250. ornithine transport via ABC system, periplasmatic (ORNabcpp), EC 3.6.3.21
   ATP [cytosol] + H2O [cytosol] + Ornithine [periplasm] => ADP [cytosol] + H+ [cytosol] + Ornithine [cytosol] + phosphate [cytosol]

251. Ornithine diffusion extracellular to periplasm (ORNtex)
   Ornithine [extracellular space] <=> Ornithine [periplasm]

252. L-asparagine diffusion extracellular to periplasm (ASN_Ltex)
   L-asparagine [extracellular space] <=> L-asparagine [periplasm]

253. L-asparagine reversible transport via proton symport, periplasmatic (ASNt2rpp)
   L-asparagine [periplasm] + H+ [periplasm] <=> L-asparagine [cytosol] + H+ [cytosol]

254. arsenite diffusion extracellular to periplasm (ASO3tex)
   arsenite [extracellular space] <=> arsenite [periplasm]

255. arsenite transport via diffusion, periplasmatic (ASO3tpp)
   arsenite [periplasm] <=> arsenite [cytosol]

256. arsenate diffusion extracellular to periplasm (ASO4tex)
   arsenate [extracellular space] <=> arsenate [periplasm]

257. Arsenate transport via permease, periplasmatic (ASO4tpp)
   arsenate [periplasm] <=> arsenate [cytosol]

258. L-aspartate diffusion extracellular to periplasm (ASP_Ltex)
   L-aspartate [extracellular space] <=> L-aspartate [periplasm]

259. L-aspartate transport via ABC system, periplasmatic (ASPabcpp), EC 3.6.3.21
   L-aspartate [periplasm] + ATP [cytosol] + H2O [cytosol] => ADP [cytosol] + L-aspartate [cytosol] + H+ [cytosol] + phosphate [cytosol]

260. Aspartate transport via proton symport (2 H) irreversible, periplasmatic (ASPt2_2ipp)
   L-aspartate [periplasm] + 2 H+ [periplasm] => L-aspartate [cytosol] + 2 H+ [cytosol]

261. L-asparate transport via proton symport (3 H), periplasmatic (ASPt2_3pp)
   L-aspartate [periplasm] + 3 H+ [periplasm] => L-aspartate [cytosol] + 3 H+ [cytosol]

262. beta-glucuronidase reaction product export atorvastatin-acid, periplasmatic (ATVACIDtepp)
   atorvastatin-acid [cytosol] => atorvastatin-acid [periplasm]

263. atorvastatin-acid diffusion extracellular to periplasm (ATVACIDtex)
   atorvastatin-acid [extracellular space] <=> atorvastatin-acid [periplasm]

264. atorvastatin-acyl-glucuronide / G2 diffusion extracellular to periplasm (ATVACYLGLUCtex)
   atorvastatin-acyl-glucuronide / G2 [extracellular space] <=> atorvastatin-acyl-glucuronide / G2 [periplasm]

265. Glucuronate transport in via proton symport atorvastatin-acyl-glucuronide / G2, periplasmatic (ATVACYLGLUCt2pp)
   atorvastatin-acyl-glucuronide / G2 [periplasm] + H+ [periplasm] => atorvastatin-acyl-glucuronide / G2 [cytosol] + H+ [cytosol]

266. atorvastatin-ether-glucuronide -G1 diffusion extracellular to periplasm (ATVETHGLUCtex)
   atorvastatin-ether-glucuronide -G1 [extracellular space] <=> atorvastatin-ether-glucuronide -G1 [periplasm]

267. Glucuronate transport in via proton symport atorvastatin-ether-glucuronide -G1, periplasmatic (ATVETHGLUCt2pp)
   atorvastatin-ether-glucuronide -G1 [periplasm] + H+ [periplasm] => atorvastatin-ether-glucuronide -G1 [cytosol] + H+ [cytosol]

268. atorvastatin-lactone-ether-glucuronide / G3 diffusion extracellular to periplasm (ATVLACGLUCtex)
   atorvastatin-lactone-ether-glucuronide / G3 [extracellular space] <=> atorvastatin-lactone-ether-glucuronide / G3 [periplasm]

269. Glucuronate transport in via proton symport atorvastatin-lactone-ether-glucuronide / G3, periplasmatic (ATVLACGLUCt2pp)
   atorvastatin-lactone-ether-glucuronide / G3 [periplasm] + H+ [periplasm] => atorvastatin-lactone-ether-glucuronide / G3 [cytosol] + H+ [cytosol]

270. beta-glucuronidase reaction product export atorvastatin-lactone, periplasmatic (ATVLACtepp)
   atorvastatin-lactone [cytosol] => atorvastatin-lactone [periplasm]

271. atorvastatin-lactone diffusion extracellular to periplasm (ATVLACtex)
   atorvastatin-lactone [extracellular space] <=> atorvastatin-lactone [periplasm]

272. Bis-(P-Hydroxy-Phenyl)-Pyridyl-2-Methane Glucuronide diffusion extracellular to periplasm (BHPM_GLCtex)
   Bis-(P-Hydroxy-Phenyl)-Pyridyl-2-Methane Glucuronide [extracellular space] <=> Bis-(P-Hydroxy-Phenyl)-Pyridyl-2-Methane Glucuronide [periplasm]

273. Glucuronate transport in via proton symport Bis-(P-Hydroxy-Phenyl)-Pyridyl-2-Methane Glucuronide, periplasmatic (BHPM_GLCt2pp)
   Bis-(P-Hydroxy-Phenyl)-Pyridyl-2-Methane Glucuronide [periplasm] + H+ [periplasm] => Bis-(P-Hydroxy-Phenyl)-Pyridyl-2-Methane Glucuronide [cytosol] + H+ [cytosol]

274. beta-glucuronidase reaction product export (Bis-(P-Hydroxyphenyl)-Pyridyl-2-Methane, periplasmatic (BHPMtepp)
   (Bis-(P-Hydroxyphenyl)-Pyridyl-2-Methane [cytosol] => (Bis-(P-Hydroxyphenyl)-Pyridyl-2-Methane [periplasm]

275. (Bis-(P-Hydroxyphenyl)-Pyridyl-2-Methane diffusion extracellular to periplasm (BHPMtex)
   (Bis-(P-Hydroxyphenyl)-Pyridyl-2-Methane [extracellular space] <=> (Bis-(P-Hydroxyphenyl)-Pyridyl-2-Methane [periplasm]

276. beta-glucuronidase reaction product export BILR 355, periplasmatic (BILR_355tepp)
   BILR 355 [cytosol] => BILR 355 [periplasm]

277. BILR 355 diffusion extracellular to periplasm (BILR_355tex)
   BILR 355 [extracellular space] <=> BILR 355 [periplasm]

278. BILR M10 diffusion extracellular to periplasm (BILR_M10tex)
   BILR M10 [extracellular space] <=> BILR M10 [periplasm]

279. Glucuronate transport in via proton symport BILR M10, periplasmatic (BILR_M10t2pp)
   BILR M10 [periplasm] + H+ [periplasm] => BILR M10 [cytosol] + H+ [cytosol]

280. BILR M12 diffusion extracellular to periplasm (BILR_M12tex)
   BILR M12 [extracellular space] <=> BILR M12 [periplasm]

281. Glucuronate transport in via proton symport BILR M12, periplasmatic (BILR_M12t2pp)
   BILR M12 [periplasm] + H+ [periplasm] => BILR M12 [cytosol] + H+ [cytosol]

282. beta-glucuronidase reaction product export BILR M14, periplasmatic (BILR_M14tepp)
   BILR M14 [cytosol] => BILR M14 [periplasm]

283. BILR M14 diffusion extracellular to periplasm (BILR_M14tex)
   BILR M14 [extracellular space] <=> BILR M14 [periplasm]

284. BILR M15 diffusion extracellular to periplasm (BILR_M15tex)
   BILR M15 [extracellular space] <=> BILR M15 [periplasm]

285. Glucuronate transport in via proton symport BILR M15, periplasmatic (BILR_M15t2pp)
   BILR M15 [periplasm] + H+ [periplasm] => BILR M15 [cytosol] + H+ [cytosol]

286. BILR M16 diffusion extracellular to periplasm (BILR_M16tex)
   BILR M16 [extracellular space] <=> BILR M16 [periplasm]

287. Glucuronate transport in via proton symport BILR M16, periplasmatic (BILR_M16t2pp)
   BILR M16 [periplasm] + H+ [periplasm] => BILR M16 [cytosol] + H+ [cytosol]

288. beta-glucuronidase reaction product export BILR M7, periplasmatic (BILR_M7tepp)
   BILR M7 [cytosol] => BILR M7 [periplasm]

289. BILR M7 diffusion extracellular to periplasm (BILR_M7tex)
   BILR M7 [extracellular space] <=> BILR M7 [periplasm]

290. Bosentan Glucuronide diffusion extracellular to periplasm (BSN_GLCtex)
   Bosentan Glucuronide [extracellular space] <=> Bosentan Glucuronide [periplasm]

291. Glucuronate transport in via proton symport Bosentan Glucuronide, periplasmatic (BSN_GLCt2pp)
   Bosentan Glucuronide [periplasm] + H+ [periplasm] => Bosentan Glucuronide [cytosol] + H+ [cytosol]

292. beta-glucuronidase reaction product export Bosentan, periplasmatic (BSNtepp)
   Bosentan [cytosol] => Bosentan [periplasm]

293. Bosentan diffusion extracellular to periplasm (BSNtex)
   Bosentan [extracellular space] <=> Bosentan [periplasm]

294. Biotin diffusion extracellular to periplasm (BTNtex)
   Biotin [extracellular space] <=> Biotin [periplasm]

295. Biotin uptake via permease (reversible), periplasmatic (BTNT5rpp)
   Biotin [periplasm] <=> Biotin [cytosol]

296. butanesulfonate diffusion extracellular to periplasm (BUTSO3tex)
   butanesulfonate [extracellular space] <=> butanesulfonate [periplasm]

297. butanesulfonate transport via ABC system, periplasmatic (BUTSO3abcpp)
   ATP [cytosol] + butanesulfonate [periplasm] + H2O [cytosol] => ADP [cytosol] + butanesulfonate [cytosol] + H+ [cytosol] + phosphate [cytosol]

298. butyrate diffusion extracellular to periplasm (BUTtex)
   Butyrate [extracellular space] <=> Butyrate [periplasm]

299. Butyrate Transport via Proton Symport, Reversible, periplasmatic (BUTt2rpp)
   Butyrate [periplasm] + H+ [periplasm] <=> Butyrate [cytosol] + H+ [cytosol]

300. Benzamide transport via proton symport, periplasm (BZAMt2rpp)
   Benzamide [periplasm] + H+ [periplasm] <=> Benzamide [cytosol] + H+ [cytosol]

301. Benzoic Acid Glucuronide diffusion extracellular to periplasm (BZ_GLCtex)
   Benzoic Acid Glucuronide [extracellular space] <=> Benzoic Acid Glucuronide [periplasm]

302. Glucuronate transport in via proton symport Benzoic Acid Glucuronide, periplasmatic (BZ_GLCt2pp)
   Benzoic Acid Glucuronide [periplasm] + H+ [periplasm] => Benzoic Acid Glucuronide [cytosol] + H+ [cytosol]

303. beta-glucuronidase reaction product export Benzoate, periplasmatic (BZtepp)
   benzoate [cytosol] => benzoate [periplasm]

304. benzoate diffusion extracellular to periplasm (BZtex)
   benzoate [extracellular space] <=> benzoate [periplasm]

305. chenodeoxycholate diffusion extracellular to periplasm (C02528tex)
   chenodeoxycholate [extracellular space] <=> chenodeoxycholate [periplasm]

306. Bile acid transport, chenodeoxycholate, periplasmatic (BIACt2pp)
   chenodeoxycholate [periplasm] + H+ [periplasm] <=> chenodeoxycholate [cytosol] + H+ [cytosol]

307. calcium(2+) diffusion extracellular to periplasm (CA2tex), EC 3.6.3.8
   calcium(2+) [extracellular space] <=> calcium(2+) [periplasm]

308. Calcium transport via proton antiport, irreversible, periplasmatic (CAt4ipp)
   calcium(2+) [periplasm] + H+ [cytosol] => calcium(2+) [cytosol] + H+ [periplasm]

309. S-carboxy ibuprofen glucuronide diffusion extracellular to periplasm (CARIBUPGLU_Stex)
   S-carboxy ibuprofen glucuronide [extracellular space] <=> S-carboxy ibuprofen glucuronide [periplasm]

310. Glucuronate transport in via proton symport (in),S-carboxy ibuprofen glucuronide, periplasmatic (CARIBUPGLU_St2pp)
   S-carboxy ibuprofen glucuronide [periplasm] + H+ [periplasm] => S-carboxy ibuprofen glucuronide [cytosol] + H+ [cytosol]

311. beta-glucuronidase reaction product export,S-carboxy ibuprofen, periplasmatic (CARIBUP_Stepp)
   S-carboxy ibuprofen [cytosol] => S-carboxy ibuprofen [periplasm]

312. S-carboxy ibuprofen diffusion extracellular to periplasm (CARIBUP_Stex)
   S-carboxy ibuprofen [extracellular space] <=> S-carboxy ibuprofen [periplasm]

313. Cob(I)alamin diffusion extracellular to periplasm (CBL1tex)
   Cob(I)alamin [extracellular space] <=> Cob(I)alamin [periplasm]

314. Cob(1)alamin transport via ABC system, periplasmatic (CBL1abcpp), EC 3.6.3.33
   ATP [cytosol] + Cob(I)alamin [periplasm] + H2O [cytosol] => ADP [cytosol] + Cob(I)alamin [cytosol] + H+ [cytosol] + phosphate [cytosol]

315. Cobalamin secretion, periplasmatic (CBl1tepp)
   Cob(I)alamin [cytosol] => Cob(I)alamin [periplasm]

316. Cob(II)alamin diffusion extracellular to periplasm (CBL2tex)
   Cob(II)alamin [extracellular space] <=> Cob(II)alamin [periplasm]

317. Cob(II)alamin transport via ABC system, periplasmatic (CBL2abcpp)
   ATP [cytosol] + Cob(II)alamin [periplasm] + H2O [cytosol] => ADP [cytosol] + Cob(II)alamin [cytosol] + H+ [cytosol] + phosphate [cytosol]

318. Carbamazepine Glucuronide diffusion extracellular to periplasm (CBZ_GLCtex)
   Carbamazepine Glucuronide [extracellular space] <=> Carbamazepine Glucuronide [periplasm]

319. Glucuronate transport in via proton symport Carbamazepine Glucuronide, periplasmatic (CBZ_GLCt2pp)
   Carbamazepine Glucuronide [periplasm] + H+ [periplasm] => Carbamazepine Glucuronide [cytosol] + H+ [cytosol]

320. beta-glucuronidase reaction product export Carbamazepine, periplasmatic (CBZtepp)
   Carbamazepine [cytosol] => Carbamazepine [periplasm]

321. Carbamazepine diffusion extracellular to periplasm (CBZtex)
   Carbamazepine [extracellular space] <=> Carbamazepine [periplasm]

322. cadmium transport out via ABC system, periplasmatic (CD2abc1pp)
   ATP [cytosol] + Cadmium [cytosol] + H2O [cytosol] => ADP [cytosol] + Cadmium [periplasm] + H+ [cytosol] + phosphate [cytosol]

323. Cadmium diffusion extracellular to periplasm (CD2tex)
   Cadmium [extracellular space] <=> Cadmium [periplasm]

324. CD6168 Glucuronide diffusion extracellular to periplasm (CD6168_GLCtex)
   CD6168 Glucuronide [extracellular space] <=> CD6168 Glucuronide [periplasm]

325. Glucuronate transport in via proton symport CD6168 Glucuronide, periplasmatic (CD6168_GLCt2pp)
   CD6168 Glucuronide [periplasm] + H+ [periplasm] => CD6168 Glucuronide [cytosol] + H+ [cytosol]

326. beta-glucuronidase reaction product export CD6168, periplasmatic (CD6168tepp)
   CD6168 [cytosol] => CD6168 [periplasm]

327. CD6168 diffusion extracellular to periplasm (CD6168tex)
   CD6168 [extracellular space] <=> CD6168 [periplasm]

328. L-cysteinylglycine diffusion extracellular to periplasm (CGLYtex)
   L-cysteinylglycine [extracellular space] <=> L-cysteinylglycine [periplasm]

329. L-cysteinylglycine transport via ABC system, periplasmatic (CGLYabcpp)
   ATP [cytosol] + L-cysteinylglycine [periplasm] + H2O [cytosol] => ADP [cytosol] + L-cysteinylglycine [cytosol] + H+ [cytosol] + phosphate [cytosol]

330. Chloramphenicol 3-Glucuronide diffusion extracellular to periplasm (CHLPHNCL_GLCtex)
   Chloramphenicol 3-Glucuronide [extracellular space] <=> Chloramphenicol 3-Glucuronide [periplasm]

331. Glucuronate transport in via proton symport Chloramphenicol 3-Glucuronide, periplasmatic (CHLPHNCL_GLCt2pp)
   Chloramphenicol 3-Glucuronide [periplasm] + H+ [periplasm] => Chloramphenicol 3-Glucuronide [cytosol] + H+ [cytosol]

332. beta-glucuronidase reaction product export Chloramphenicol, periplasmatic (CHLPHNCLtepp)
   Chloramphenicol [cytosol] => Chloramphenicol [periplasm]

333. Chloramphenicol diffusion extracellular to periplasm (CHLPHNCLtex)
   Chloramphenicol [extracellular space] <=> Chloramphenicol [periplasm]

334. Cholate diffusion extracellular to periplasm (CHOLATEtex)
   Cholate [extracellular space] <=> Cholate [periplasm]

335. Bile acid transport, cholate, periplasmatic (BIACt1pp)
   Cholate [periplasm] + H+ [periplasm] <=> Cholate [cytosol] + H+ [cytosol]

336. Choline diffusion extracellular to periplasm (CHOLtex)
   Choline [extracellular space] <=> Choline [periplasm]

337. choline transport via proton symport, reversible, periplasmatic (CHLt2rpp)
   Choline [periplasm] + H+ [periplasm] <=> Choline [cytosol] + H+ [cytosol]

338. Citrate diffusion extracellular to periplasm (CITtex)
   Citrate [extracellular space] <=> Citrate [periplasm]

339. Citrate transport via succinate antiport, periplasmatic (CITt7pp)
   Citrate [periplasm] + Succinate [cytosol] <=> Citrate [cytosol] + Succinate [periplasm]

340. succinate transport via proton symport (2 H), periplasmatic (SUCCt2_2pp)
   2 H+ [periplasm] + Succinate [periplasm] => 2 H+ [cytosol] + Succinate [cytosol]

341. Succinate transport via diffusion, periplasmatic (SUCCtpp)
   Succinate [cytosol] <=> Succinate [periplasm]

342. Succintate transport via proton symport (3 H), periplasmatic (SUCCt2_3pp)
   3 H+ [periplasm] + Succinate [periplasm] => 3 H+ [cytosol] + Succinate [cytosol]

343. Succinate diffusion extracellular to periplasm (SUCCtex)
   Succinate [extracellular space] <=> Succinate [periplasm]

344. iron (III) dicitrate transport via ABC system, periplasmatic (FEDCabcpp)
   ATP [cytosol] + 2 Citrate [periplasm] + Fe3+ [periplasm] + H2O [cytosol] => ADP [cytosol] + 2 Citrate [cytosol] + Fe3+ [cytosol] + H+ [cytosol] + phosphate [cytosol]

345. Carboxycelecoxib Glucuronide diffusion extracellular to periplasm (CLCXB_C_GLCtex)
   Carboxycelecoxib Glucuronide [extracellular space] <=> Carboxycelecoxib Glucuronide [periplasm]

346. Glucuronate transport in via proton symport Carboxycelecoxib Glucuronide, periplasmatic (CLCXB_C_GLCt2pp)
   Carboxycelecoxib Glucuronide [periplasm] + H+ [periplasm] => Carboxycelecoxib Glucuronide [cytosol] + H+ [cytosol]

347. beta-glucuronidase reaction product export Carboxycelecoxib, periplasmatic (CLCXB_Ctepp)
   Carboxycelecoxib [cytosol] => Carboxycelecoxib [periplasm]

348. Carboxycelecoxib diffusion extracellular to periplasm (CLCXB_Ctex)
   Carboxycelecoxib [extracellular space] <=> Carboxycelecoxib [periplasm]

349. Celecoxib Glucuronide diffusion extracellular to periplasm (CLCXB_GLCtex)
   Celecoxib Glucuronide [extracellular space] <=> Celecoxib Glucuronide [periplasm]

350. Glucuronate transport in via proton symport Celecoxib Glucuronide, periplasmatic (CLCXB_GLCt2pp)
   Celecoxib Glucuronide [periplasm] + H+ [periplasm] => Celecoxib Glucuronide [cytosol] + H+ [cytosol]

351. beta-glucuronidase reaction product export Celecoxib, periplasmatic (CLCXBtepp)
   Celecoxib [cytosol] => Celecoxib [periplasm]

352. Celecoxib diffusion extracellular to periplasm (CLCXBtex)
   Celecoxib [extracellular space] <=> Celecoxib [periplasm]

353. beta-glucuronidase reaction product export Clopidogrel Carboxylic Acid, periplasmatic (CLOBI_Ctepp)
   Clopidogrel Carboxylic Acid [cytosol] => Clopidogrel Carboxylic Acid [periplasm]

354. Clopidogrel Carboxylic Acid diffusion extracellular to periplasm (CLOBI_Ctex)
   Clopidogrel Carboxylic Acid [extracellular space] <=> Clopidogrel Carboxylic Acid [periplasm]

355. Clopidogrel Acyl-Beta-D-Glucuronide diffusion extracellular to periplasm (CLOBI_GLCtex)
   Clopidogrel Acyl-Beta-D-Glucuronide [extracellular space] <=> Clopidogrel Acyl-Beta-D-Glucuronide [periplasm]

356. Glucuronate transport in via proton symport Clopidogrel Acyl-Beta-D-Glucuronide, periplasmatic (CLOBI_GLCt2pp)
   Clopidogrel Acyl-Beta-D-Glucuronide [periplasm] + H+ [periplasm] => Clopidogrel Acyl-Beta-D-Glucuronide [cytosol] + H+ [cytosol]

357. Chloride diffusion extracellular to periplasm (CLtex)
   Chloride [extracellular space] <=> Chloride [periplasm]

358. Major Facilitator(MFS) TCDB:2.A.1.14.6, periplasmatic (r2137pp)
   Chloride [periplasm] <=> Chloride [cytosol]

359. carbon dioxide diffusion extracellular to periplasm (CO2tex)
   CO2 [extracellular space] <=> CO2 [periplasm]

360. CO2 Transporter via Diffusion, periplasmatic (CO2tpp)
   CO2 [periplasm] <=> CO2 [cytosol]

361. Co2+ diffusion extracellular to periplasm (COBALT2tex)
   Co2+ [extracellular space] <=> Co2+ [periplasm]

362. cobalt transport in/out via permease (no H+), periplasmatic (COBALTt5pp)
   Co2+ [cytosol] <=> Co2+ [periplasm]

363. L-Carnitine diffusion extracellular to periplasm (CRNtex)
   L-Carnitine [extracellular space] <=> L-Carnitine [periplasm]

364. Carnitine/butyrobetaine antiporter, periplasmatic (CRNt7pp)
   L-Carnitine [periplasm] + gamma-butyrobetaine [cytosol] <=> L-Carnitine [cytosol] + gamma-butyrobetaine [periplasm]

365. gamma-butyrobetaine diffusion extracellular to periplasm (GBBTNtex)
   gamma-butyrobetaine [extracellular space] <=> gamma-butyrobetaine [periplasm]

366. beta-glucuronidase reaction product export cerivastatin-M1, periplasmatic (CRVSM1tepp)
   cerivastatin-M1 [cytosol] => cerivastatin-M1 [periplasm]

367. cerivastatin-M1 diffusion extracellular to periplasm (CRVSM1tex)
   cerivastatin-M1 [extracellular space] <=> cerivastatin-M1 [periplasm]

368. beta-glucuronidase reaction product export cerivastatin-M23, periplasmatic (CRVSM23tepp)
   cerivastatin-M23 [cytosol] => cerivastatin-M23 [periplasm]

369. cerivastatin-M23 diffusion extracellular to periplasm (CRVSM23tex)
   cerivastatin-M23 [extracellular space] <=> cerivastatin-M23 [periplasm]

370. cytosine diffusion extracellular to periplasm (CSNtex)
   cytosine [extracellular space] <=> cytosine [periplasm]

371. cytosine transport in via proton symport, periplasmatic (CSNt2pp)
   cytosine [periplasm] + H+ [periplasm] => cytosine [cytosol] + H+ [cytosol]

372. crotonobetaine diffusion extracellular to periplasm (CTBTtex)
   crotonobetaine [extracellular space] <=> crotonobetaine [periplasm]

373. Crotonobetaine transport, periplasmatic (CTBTtpp)
   crotonobetaine [cytosol] => crotonobetaine [periplasm]

374. Cu2+ diffusion extracellular to periplasm (CU2tex)
   Cu2+ [extracellular space] <=> Cu2+ [periplasm]

375. Copper transport via ABC system, periplasmatic (Cuabcpp)
   ATP [cytosol] + Cu2+ [periplasm] + H2O [cytosol] => ADP [cytosol] + Cu2+ [cytosol] + H+ [cytosol] + phosphate [cytosol]

376. Copper export via ATPase, periplasmatic (Cut1pp)
   ATP [cytosol] + Cu2+ [cytosol] + H2O [cytosol] => ADP [cytosol] + Cu2+ [periplasm] + H+ [cytosol] + phosphate [cytosol]